Cardiolipin Biosynthesis CL(10:0/i-13:0/i-18:0/a-21:0) (SMP0180984)

Organism: Homo sapiens
Category: Metabolic

Description
Cardiolipin (CL) is an important component of the inner mitochondrial membrane where it constitutes about 20% of the total lipid composition. It is essential for the optimal function of numerous enzymes that are involved in mitochondrial energy metabolism (Wikipedia). Cardiolipin biosynthesis occurs mainly in the mitochondria, but there also exists an alternative synthesis route for CDP-diacylglycerol that takes place in the endoplasmic reticulum. This second route may supplement this pathway. All membrane-localized enzymes are coloured dark green in the image. First, dihydroxyacetone phosphate (or glycerone phosphate) from glycolysis is used by the cytosolic enzyme glycerol-3-phosphate dehydrogenase [NAD(+)] to synthesize sn-glycerol 3-phosphate. Second, the mitochondrial outer membrane enzyme glycerol-3-phosphate acyltransferase esterifies an acyl-group to the sn-1 position of sn-glycerol 3-phosphate to form 1-acyl-sn-glycerol 3-phosphate (lysophosphatidic acid or LPA). Third, the enzyme 1-acyl-sn-glycerol-3-phosphate acyltransferase converts LPA into phosphatidic acid (PA or 1,2-diacyl-sn-glycerol 3-phosphate) by esterifying an acyl-group to the sn-2 position of the glycerol backbone. PA is then transferred to the inner mitochondrial membrane to continue cardiolipin synthesis. Fourth, magnesium-dependent phosphatidate cytidylyltransferase catalyzes the conversion of PA into CDP-diacylglycerol. Fifth, CDP-diacylglycerol--glycerol-3-phosphate 3-phosphatidyltransferase synthesizes phosphatidylglycerophosphate (PGP). Sixth, phosphatidylglycerophosphatase and protein-tyrosine phosphatase dephosphorylates PGP to form phosphatidylglycerol (PG). Last, cardiolipin synthase catalyzes the synthesis of cardiolipin by transferring a phosphatidyl group from a second CDP-diacylglycerol to PG. It requires a divalent metal cation cofactor.

Proteins
Glycerol-3-phosphate dehydrogenase [NAD(+)], cytoplasmic (GPD1, P21695); 1-Acyl-sn-glycerol-3-phosphate acyltransferase epsilon (AGPAT5, Q9NUQ2); Phosphatidate cytidylyltransferase 2 (CDS2, O95674); CDP-diacylglycerol--glycerol-3-phosphate 3-phosphatidyltransferase, mitochondrial (PGS1, Q32NB8); Phosphatidylglycerophosphatase and protein-tyrosine phosphatase 1 (PTPMT1, Q8WUK0); Cardiolipin synthase (CRLS1, Q9UJA2); Glycerol-3-phosphate acyltransferase

Genes in the diagram
GPAM

Metabolites
CDP-DG(i-18:0/a-21:0); Coenzyme A; Cytidine monophosphate; Cytidine triphosphate; Decanoyl-CoA; Dihydroxyacetone phosphate; Glycerol 3-phosphate; Hydrogen Ion; Isotridecanoyl-CoA; LysoPA(10:0/0:0); NAD; NADH; PA(10:0/i-13:0); PG(16:0/16:0); Phosphate; Pyrophosphate; Water

Reactions among these elements
1. Dihydroxyacetone phosphate + NADH => Glycerol 3-phosphate + NAD; enzyme: Glycerol-3-phosphate dehydrogenase [NAD(+)], cytoplasmic (GPD1)
2. Decanoyl-CoA + Glycerol 3-phosphate => Coenzyme A + LysoPA(10:0/0:0); enzyme: Glycerol-3-phosphate acyltransferase (GPAM), glycerol-3-phosphate acyltransferase
3. LysoPA(10:0/0:0) + Isotridecanoyl-CoA => Coenzyme A + PA(10:0/i-13:0); enzyme: 1-Acyl-sn-glycerol-3-phosphate acyltransferase epsilon

References
PMID 16678169, PMID 21173190, PMID 22409430, PMID 18238778, PMID 16460752, PMID 24549054, PMID 7772607, PMID 14702039, PMID 17974005